Pathway: 2-Oxocarboxylic acid metabolism - Wolbachia sp. wRi
KEGG pathway wri01210
Organism: Wolbachia sp. wRi (Prokaryotes > Bacteria > Alphaproteobacteria > Wolbachia)
Genes are placed on KEGG's reference pathway by orthology. The organism may not use every step.
Class: Pathway map

Citrate cycle, first carbon oxidation, oxaloacetate => 2-oxoglutarate (module M00010, complete in this genome):
1) Oxaloacetate + Acetyl-CoA => Citrate. Citrate + CoA <=> Acetyl-CoA + H2O + Oxaloacetate (R00351, EC 2.3.3.1). Catalysed by citrate synthase: gltA (WRi_009870).
2) Citrate => Isocitrate. Citrate <=> cis-Aconitate + H2O (R01325, EC 4.2.1.3). Catalysed by aconitate hydratase: WRi_001470. Then: Isocitrate <=> cis-Aconitate + H2O (R01900, EC 4.2.1.3). Catalysed by aconitate hydratase: WRi_001470. Alternatively: Citrate <=> Isocitrate (R01324, EC 4.2.1.3). Catalysed by aconitate hydratase: WRi_001470.
3) Isocitrate => 2-Oxoglutarate. Isocitrate + NADP+ <=> Oxalosuccinate + NADPH + H+ (R01899, EC 1.1.1.42). Catalysed by isocitrate dehydrogenase: WRi_006330. Then: Oxalosuccinate <=> 2-Oxoglutarate + CO2 (R00268, EC 1.1.1.42). Catalysed by isocitrate dehydrogenase: WRi_006330. Alternatively: Isocitrate + NADP+ <=> 2-Oxoglutarate + CO2 + NADPH + H+ (R00267, EC 1.1.1.42). Catalysed by isocitrate dehydrogenase: WRi_006330.

Further reactions:
N-Acetyl-L-glutamate => N-Acetyl-L-glutamate 5-phosphate. ATP + N-Acetyl-L-glutamate <=> ADP + N-Acetyl-L-glutamate 5-phosphate (R02649, EC 2.7.2.8). Catalysed by acetylglutamate kinase: argB (WRi_002320).
N-Acetyl-L-glutamate 5-semialdehyde => N-Acetylornithine. N-Acetylornithine + 2-Oxoglutarate <=> N-Acetyl-L-glutamate 5-semialdehyde + L-Glutamate (R02283, EC 2.6.1.11). Catalysed by acetylornithine/N-succinyldiaminopimelate aminotransferase: argD (WRi_003790), WRi_013100.
L-Aspartate => 4-Phospho-L-aspartate. ATP + L-Aspartate <=> ADP + 4-Phospho-L-aspartate (R00480, EC 2.7.2.4). Catalysed by aspartate kinase: lysC (WRi_008990).
4-Phospho-L-aspartate => L-Aspartate 4-semialdehyde. L-Aspartate 4-semialdehyde + Orthophosphate + NADP+ <=> 4-Phospho-L-aspartate + NADPH + H+ (R02291, EC 1.2.1.11). Catalysed by aspartate-semialdehyde dehydrogenase: asd (WRi_008940).
Links 2-Oxoglutarate + L-Phenylalanine and L-Glutamate + Phenylpyruvate. L-Phenylalanine + 2-Oxoglutarate <=> Phenylpyruvate + L-Glutamate (R00694, EC 2.6.1.1). Catalysed by aspartate aminotransferase: WRi_009850.
Links 2-Oxoglutarate + L-Tyrosine and L-Glutamate + 3-(4-Hydroxyphenyl)pyruvate. L-Tyrosine + 2-Oxoglutarate <=> 3-(4-Hydroxyphenyl)pyruvate + L-Glutamate (R00734, EC 2.6.1.1). Catalysed by aspartate aminotransferase: WRi_009850.
2-Oxoglutarate => Succinyl-CoA. 2-Oxoglutarate + CoA + NAD+ <=> Succinyl-CoA + CO2 + NADH + H+ (R08549, EC 1.2.1.105). Catalysed by 2-oxoglutarate dehydrogenase E1 component: sucA (WRi_013360); dihydrolipoyl dehydrogenase: WRi_004760, WRi_007260; 2-oxoglutarate dehydrogenase E2 component (dihydrolipoamide succinyltransferase): sucB (WRi_003570).
2-Oxoadipate => Glutaryl-CoA. 2-Oxoadipate + CoA + NAD+ <=> Glutaryl-CoA + CO2 + NADH + H+ (R01933, EC 1.2.1.-). Catalysed by dihydrolipoyl dehydrogenase: WRi_004760, WRi_007260; 2-oxoglutarate dehydrogenase E2 component (dihydrolipoamide succinyltransferase): sucB.
Pyruvate => Acetyl-CoA. Pyruvate + CoA + NAD+ <=> Acetyl-CoA + CO2 + NADH + H+ (R00209, EC 1.2.1.104). Catalysed by pyruvate dehydrogenase E1 component subunit alpha: pdhA (WRi_003250); pyruvate dehydrogenase E1 component subunit beta: WRi_002920; dihydrolipoyl dehydrogenase: WRi_004760, WRi_007260; pyruvate dehydrogenase E2 component (dihydrolipoyllysine-residue acetyltransferase): aceF (WRi_011520).
3-Methyl-2-oxobutanoic acid => 2-Methylpropanoyl-CoA. 3-Methyl-2-oxobutanoic acid + CoA + NAD+ <=> 2-Methylpropanoyl-CoA + CO2 + NADH + H+ (R01210, EC 1.2.1.25). Catalysed by dihydrolipoyl dehydrogenase: WRi_004760, WRi_007260.
(S)-3-Methyl-2-oxopentanoic acid => (S)-2-Methylbutanoyl-CoA. (S)-3-Methyl-2-oxopentanoic acid + CoA + NAD+ <=> (S)-2-Methylbutanoyl-CoA + CO2 + NADH + H+ (R03171, EC 1.2.1.25). Catalysed by dihydrolipoyl dehydrogenase: WRi_004760, WRi_007260.
Oxaloacetate <=> L-Aspartate. L-Aspartate + 2-Oxoglutarate <=> Oxaloacetate + L-Glutamate (R00355, EC 2.6.1.1). Catalysed by aspartate aminotransferase: WRi_009850.
4-Methyl-2-oxopentanoate => 3-Methylbutanoyl-CoA. 4-Methyl-2-oxopentanoate + CoA + NAD+ <=> 3-Methylbutanoyl-CoA + CO2 + NADH + H+ (R01651, EC 1.2.1.25). Catalysed by dihydrolipoyl dehydrogenase: WRi_004760, WRi_007260.

Modules complete in this genome:
Citrate cycle, first carbon oxidation, oxaloacetate => 2-oxoglutarate (M00010)
Pyruvate oxidation, pyruvate => acetyl-CoA (M00307)
